One subsystem of Path2Models BMID000000142436, a genome-scale metabolic model of Liberibacter crescens (strain BT-1): 22 reactions and 10 genes.
The model assigns no subsystems; reactions are grouped by the KEGG pathway of their KEGG reaction, so a group may be only a fragment of its pathway. Arrows are two-way because the pipeline did not curate directions.

- H(+) + NADH(2-) + folate <-> dihydrofolate(2-) + NAD(+) in the intracellular. dihydrofolate:NAD+ oxidoreductase (EC 1.5.1.3), encoded by B488_06350. KEGG R02235.
- H(+) + NADH(2-) + dihydrofolate(2-) <-> (6S)-5,6,7,8-tetrahydrofolate + NAD(+) in the intracellular. 5,6,7,8-tetrahydrofolate:NAD+ oxidoreductase (EC 1.5.1.3), encoded by B488_06350. KEGG R00936.
- 2 H(+) + 2 NADH(2-) + folate <-> (6S)-5,6,7,8-tetrahydrofolate + 2 NAD(+) in the intracellular. 5,6,7,8-tetrahydrofolate:NAD+ oxidoreductase (EC 1.5.1.3), encoded by B488_06350. KEGG R00937.
- H(+) + dihydrofolate(2-) + NADPH <-> NADP(+) + (6S)-5,6,7,8-tetrahydrofolate in the intracellular. 5,6,7,8-tetrahydrofolate:NADP+ oxidoreductase (EC 1.5.1.3), encoded by B488_06350. KEGG R00939.
- H(+) + NADPH + folate <-> dihydrofolate(2-) + NADP(+) in the intracellular. dihydrofolate:NADP+ oxidoreductase (EC 1.5.1.3), encoded by B488_06350. KEGG R02236.
- H(+) + dihydrofolate(2-) + ADP + phosphate <-> ATP + L-glutamate + 7,8-dihydropteroate in the intracellular. 7,8-dihydropteroate:L-glutamate ligase (ADP-forming) (EC 6.3.2.12, 6.3.2.17), encoded by B488_13660. KEGG R02237.
- 2-Amino-4-hydroxy-6-hydroxymethyl-7,8-dihydropteridine diphosphate + 4-aminobenzoate <-> diphosphate(3-) + 7,8-dihydropteroate in the intracellular. 2-amino-4-hydroxy-6-hydroxymethyl-7,8-dihydropteridine-diphosphate:4-aminobenzoate 2-amino-4-hydroxydihydropteridine-6-methenyltransferase (EC 2.5.1.15), encoded by B488_08110. KEGG R03067.
- H2O + 7,8-dihydropteroate <-> 4-aminobenzoate + 2-amino-6-(hydroxymethyl)-7,8-dihydropteridin-4-ol in the intracellular. 2-amino-4-hydroxy-6-hydroxymethyl-7,8-dihydropteridine:4-aminobenzoate 2-amino-4-hydroxydihydropteridine-6-methenyltransferase (EC 2.5.1.15), encoded by B488_08110. KEGG R03066.
- H(+) + 2-Amino-4-hydroxy-6-hydroxymethyl-7,8-dihydropteridine diphosphate + AMP <-> ATP + 2-amino-6-(hydroxymethyl)-7,8-dihydropteridin-4-ol in the intracellular. ATP:2-amino-4-hydroxy-6-hydroxymethyl-7,8-dihydropteridine 6'-pyrophosphotransferase (EC 2.7.6.3), encoded by B488_08090. KEGG R03503.
- 7,8-dihydroneopterin <-> glycolaldehyde + 2-amino-6-(hydroxymethyl)-7,8-dihydropteridin-4-ol in the intracellular. 2-amino-4-hydroxy-6-(D-erythro-1,2,3-trihydroxypropyl)-7,8-dihydropteridine glycolaldehyde-lyase (EC 4.1.2.25), encoded by B488_08100. KEGG R03504.
- chorismate(2-) + L-glutamine zwitterion <-> 4-amino-4-deoxychorismate(1-) + L-glutamate in the intracellular. chorismate:L-glutamine aminotransferase (EC 2.6.1.85), encoded by B488_05820. KEGG R01716.
- Tetrahydrofolyl-[Glu](n) + ATP + L-glutamate <-> Tetrahydrofolyl-[Glu](n) + ADP + phosphate in the intracellular. Tetrahydrofolyl-[Glu](n):L-glutamate gamma-ligase (ADP-forming) (EC 6.3.2.17), encoded by B488_13660. KEGG R04241.
- ATP + (6S)-5,6,7,8-tetrahydrofolate + L-glutamate <-> a tetrahydrofolate-glutamate + ADP + phosphate in the intracellular. Tetrahydrofolate:L-glutamate gamma-ligase (ADP-forming) (EC 6.3.2.17), encoded by B488_13660. KEGG R00942.
- 2 H(+) + 2 NADPH + folate <-> 2 NADP(+) + (6S)-5,6,7,8-tetrahydrofolate in the intracellular. 5,6,7,8-tetrahydrofolate:NADP+ oxidoreductase (EC 1.5.1.3), encoded by B488_06350. KEGG R00940.
- 3 H(+) + 7-cyano-7-deazaguanine + 2 NADPH <-> 7-ammoniomethyl-7-deazaguanine + 2 NADP(+) in the intracellular. 7-aminomethyl-7-carbaguanine:NADP+ oxidoreductase (EC 1.7.1.13), encoded by B488_10830. KEGG R07605.
- H(+) + H2O + GTP <-> Formamidopyrimidine nucleoside triphosphate in the intracellular. GTP 8,9-hydrolase (EC 3.5.4.16), encoded by B488_10430. KEGG R00428.
- H2O + Formamidopyrimidine nucleoside triphosphate <-> 2 H(+) + formate + triaminopyrimidine triphosphate in the intracellular. formamidopyrimidine nucleoside triphosphate amidohydrolase (EC 3.5.4.16), encoded by B488_10430. KEGG R05046.
- H(+) + triaminopyrimidine triphosphate <-> 2,5-Diamino-6-(5'-triphosphoryl-3',4'-trihydroxy-2'-oxopentyl)- amino-4-oxopyrimidine in the intracellular. 2,5-Diaminopyrimidine nucleoside triphosphate mutase (EC 3.5.4.16), encoded by B488_10430. KEGG R05048.
- H(+) + H2O + 7,8-dihydroneopterin 3'-triphosphate(4-) <-> 2,5-Diamino-6-(5'-triphosphoryl-3',4'-trihydroxy-2'-oxopentyl)- amino-4-oxopyrimidine in the intracellular. 2-Amino-4-hydroxy-6-(erythro-1,2,3-trihydroxypropyl) dihydropteridine triphosphate hydrolase (EC 3.5.4.16), encoded by B488_10430. KEGG R04639.
- H(+) + H2O + 7-cyano-7-deazaguanine + ADP + phosphate <-> NH4(+) + ATP + 7-carboxy-7-deazaguanine in the intracellular. 7-carboxy-7-carbaguanine:ammonia ligase (ADP-forming) (EC 6.3.4.20), encoded by B488_07630. KEGG R09978.
- H(+) + triphosphate(4-) + 6-pyruvoyl-5,6,7,8-tetrahydropterin <-> H(+) + 7,8-dihydroneopterin 3'-triphosphate(4-) in the intracellular. 2-amino-4-hydroxy-6-(erythro-1,2,3-trihydroxypropyl) dihydropteridine triphosphate lyase (EC 4.2.3.12), encoded by B488_07620. KEGG R04286.
- H(+) + H2O + 7,8-dihydroneopterin 3'-triphosphate(4-) <-> 2 H(+) + 6-carboxy-5,6,7,8-tetrahydropterin + triphosphate(4-) + acetaldehyde in the intracellular. 7,8-dihydroneopterin 3'-triphosphate acetaldehyde-lyase (6-carboxy-5,6,7,8-tetrahydropterin and triphosphate-forming) (EC 4.1.2.50), encoded by B488_07620. KEGG R09959.

Genes: B488_06350, B488_05820, B488_13660, B488_08110, B488_08090, B488_08100, B488_10430, B488_07620, B488_07630, B488_10830

Subsystem: Folate biosynthesis